One subsystem of GCF_022693545.1 (pascalaldo/bigg_models_data), a genome-scale metabolic model of an organism or community that the file does not name: 4 reactions and 1 gene.
The model file names no subsystems; reactions are grouped by the subsystem or pathway that their identifiers have in BiGG, VMH, KEGG or MetaCyc, so a group may be only a fragment of its pathway.

reaction | equation | compartment | EC | gene rule | PMID
Acetyl CoA C acyltransferase  decanoyl CoA | Acetyl-CoA + Decanoyl CoA <=> 3-Oxododecanoyl-CoA + CoA | cytosol | 2.3.1.16 | - | -
Acyl CoA dehydrogenase  decanoyl CoA | Decanoyl CoA + NAD+ <=> Trans-Dec-2-enoyl-CoA + H+ + NADH | cytosol | 1.3.99.3 | CLOINNGCF_022693545_16535 | -
Acyl CoA dehydrogenase  dodecanoyl CoA | Dodecanoyl CoA n C120CoA + NAD+ <=> H+ + NADH + Trans Dodec 2 enoyl CoA | cytosol | - | CLOINNGCF_022693545_16535 | -
Acyl-CoA dehydrogenase (hexadecanoyl-CoA) | NAD+ + Palmitoyl-CoA (n-C16:0CoA) <=> H+ + Trans-Hexadec-2-enoyl-CoA + NADH | cytosol | - | CLOINNGCF_022693545_16535 | -

Subsystem: Lipids